Reactions with no subsystem in an organism or community that the file does not name
Subsystem of iBT721_v2 (areias03/tmCOM), a genome-scale metabolic model of an organism or community that the file does not name. It holds 158 reactions.

1. Aryl alcohol dehydrogenase
   H + Nicotinamide adenine dinucleotide reduced + Phenylacetaldehyde <=> NAD+ + Phenylethyl alcohol  (cytosol)

2. ADSL2
   S 2 5 Amino 1 5 phospho D ribosyl imidazole 4 carboxamidosuccinate => Fumarate + 5 Amino 1 5 Phospho D ribosyl imidazole 4 carboxamide  (cytosol)

3. SUCD3BC
   Menaquinone 7 + Succinate <=> Fumarate + Menaquinol 7  (cytosol)

4. Fumarate reductase NADH
   Fumarate + H + Nicotinamide adenine dinucleotide reduced <=> NAD+ + Succinate  (cytosol)

5. ADSL1
   N6 1 2 Dicarboxyethyl AMP => Fumarate + AMP  (cytosol)

6. MALP
   Maltose + Phosphate <=> beta D Glucose 1 phosphate + D Glucose  (cytosol)

7. SBTD
   NAD+ + L Iditol <=> H + Nicotinamide adenine dinucleotide reduced + L Sorbose  (cytosol)

8. GALSZ
   Lactose + H2O => D Galactose + D Glucose  (cytosol)

9. Aldose 1 epimerase
   D Galactose <=> alpha D galactose  (cytosol)

10. Galactokinase
   alpha D galactose + ATP => H + alpha D Galactose 1 phosphate + ADP  (cytosol)

11. NNAMr
   Nicotinamide + H2O <=> Nicotinate + Ammonium  (cytosol)

12. PNS4
   Xanthosine + H2O => Xanthine + D Ribose  (cytosol)

13. PNS1
   H2O + Adenosine => Adenine + D Ribose  (cytosol)

14. PNS3
   Inosine + H2O => Hypoxanthine + D Ribose  (cytosol)

15. PNS2
   H2O + Guanosine => Guanine + D Ribose  (cytosol)

16. TMPKr
   ATP + Thiamin monophosphate <=> ADP + Thiamine diphosphate  (cytosol)

17. BIOMASS
   0.0002 Undecaprenyl diphosphate + 0.000625 Phospatidylglycerol LPL specific + 0.017276 dTTP + 1e-05 5 6 7 8 Tetrahydrofolate + 0.1294 capsular polysaccharide linkage unit LPL specific + 1e-05 Thiamine diphosphate + 0.00013 lipoteichoic acid n25 LPL specific + 0.017276 dATP + 0.05568 CTP + 0.002 NAD+ + 0.00243 L plantarum specific protein composition for biomass version 60 + 0.061248 UTP + 0.000164 1 lysyl phosphatidyl glycerol LPL specific + 0.0002 CoA + 0.01378 ribitol teichoic acid n25 with glucose substitutions + 0.013574 dGTP + 1e-06 Pyridoxal 5 phosphate + 1e-05 moldybdopterin guanine dinucleotide + 27.4683 ATP + 0.013574 dCTP + 0.089088 GTP + 1.8e-05 Cardiolipin LPL specific + 0.1462 peptidoglycan with D lac as C terminal residue to form pentadepsipeptide + 27.3959 H2O + 1e-05 Biotin => 0.3401 Diphosphate + 27.3959 H + 27.3959 Phosphate + 27.3959 ADP  (cytosol)

18. biomass_LPL_RETB_t576_NoATP
   0.0002 Undecaprenyl diphosphate + 0.000164 1 lysyl phosphatidyl glycerol LPL specific + 0.01378 ribitol teichoic acid n25 with glucose substitutions + 0.0002 CoA + 0.000625 Phospatidylglycerol LPL specific + 1e-06 Pyridoxal 5 phosphate + 1e-05 moldybdopterin guanine dinucleotide + 1e-05 5 6 7 8 Tetrahydrofolate + 0.000596 DNA LPL specific + 0.1294 capsular polysaccharide linkage unit LPL specific + 1e-05 Thiamine diphosphate + 0.00013 lipoteichoic acid n25 LPL specific + 1.8e-05 Cardiolipin LPL specific + 0.002 NAD+ + 0.1462 peptidoglycan with D lac as C terminal residue to form pentadepsipeptide + 0.002906 RNA LPL specific + 0.001717 L plantarum specific protein composition for biomass version 60 + 1e-05 Biotin <=>  (cytosol)

19. GSHPO
   Hydrogen peroxide + 2 Reduced glutathione => Oxidized glutathione + 2 H2O  (cytosol)

20. SBTD__L_1
   NAD+ + L Sorbitol => H + Nicotinamide adenine dinucleotide reduced + L Sorbose  (cytosol)

21. PYRNS1
   H2O + Uridine => Uracil + D Ribose  (cytosol)

22. PZS
   GTP => Diphosphate + Precursor Z in molybdenum cofactor biosynthesis  (cytosol)

23. METTA
   H + 2 Oxoglutarate + L Methionine <=> L Glutamate + 4 Methylthio 2 oxobutanoate  (cytosol)

24. 4MT2ODC
   4 Methylthio 2 oxobutanoate => Methional + CO2  (cytosol)

25. GLUCYSL
   L Glutamate + L Cysteine + ATP => H + gamma L Glutamyl L cysteine + Phosphate + ADP  (cytosol)

26. AKGTA3
   L Tryptophan + 2 Oxoglutarate <=> L Glutamate + Indolepyruvate  (cytosol)

27. HISTA
   2 Oxoglutarate + L Histidine <=> L Glutamate + Imidazole pyruvate  (cytosol)

28. GLNTAL
   L Glutamyl tRNA Glu + L Glutamine + ATP + H2O <=> L Glutamate + H + L Glutaminyl tRNA Gln + Phosphate + ADP  (cytosol)

29. PROTS_LPL_v60
   0.06 L Aspartyl tRNA Asp + 0.023 L Glutamyl tRNA Glu + 0.06 L Asparaginyl tRNA Asn + 0.306 ATP + 0.084 Glycyl tRNA Gly + 0.034 L Phenylalanyl tRNA Phe + 0.083 L Glutaminyl tRNA Gln + 0.011 L Cysteinyl tRNA Cys + 2 GTP + 0.006 L Tryptophanyl tRNA Trp + 0.04 L Prolyl tRNA Pro + 0.06 L Valyl tRNA Val + 0.056 L Seryl tRNA Ser + 0.04 L Arginyl tRNA Arg + 0.064 L Threonyl tRNA Thr + 0.066 L Lysine tRNA Lys + 0.125 L Alanyl tRNA Ala + 0.043 L Isoleucyl tRNA Ile + 2.306 H2O + 0.078 L Leucyl tRNA Leu + 0.022 L Methionyl tRNA Met + 0.028 L Tyrosyl tRNA Tyr + 0.017 L Histidyl tRNA His => 0.017 tRNA His + 0.043 tRNA Ile + 0.064 tRNA Thr + 0.04 tRNA Arg + 0.125 tRNA Ala + 0.04 tRNA Pro + 0.022 tRNA Met + 0.056 tRNA Ser + 0.06 tRNA Asp + 0.011 tRNA Cys + 0.006 tRNA Trp + 0.06 tRNA Asn + 0.028 tRNA Tyr + 0.034 tRNA Phe + 0.06 tRNA Val + 0.084 tRNA Gly + 2 GDP + 2.306 H + 0.078 tRNA Leu + 0.106 tRNA Glu + 0.066 tRNA Lys + 0.001 L plantarum specific protein composition for biomass version 60 + 2.306 Phosphate + 0.306 ADP  (cytosol)

30. ASPTA1
   L Aspartate + 2 Oxoglutarate <=> L Glutamate + Oxaloacetate  (cytosol)

31. ASPTA5
   L Tyrosine + 2 Oxoglutarate <=> L Glutamate + 3 4 Hydroxyphenyl pyruvate  (cytosol)

32. HPHLDH
   H + 3 4 Hydroxyphenyl pyruvate + Nicotinamide adenine dinucleotide reduced <=> NAD+ + R 3 4 Hydroxyphenyl lactate  (cytosol)

33. ASPTA6
   2 Oxoglutarate + L Phenylalanine <=> L Glutamate + Phenylpyruvate  (cytosol)

34. PHLDH
   H + Nicotinamide adenine dinucleotide reduced + Phenylpyruvate <=> NAD+ + Phenyl lactate  (cytosol)

35. IMLDH
   Imidazole pyruvate + H + Nicotinamide adenine dinucleotide reduced <=> NAD+ + imidazole lactate  (cytosol)

36. ILDH
   2 H + Nicotinamide adenine dinucleotide reduced + Indolepyruvate <=> NAD+ + Indolelactate  (cytosol)

37. UDCPK
   Undecaprenol + ATP => H + Undecaprenyl phosphate + ADP  (cytosol)

38. PAPPT5
   UDP N acetylmuramoyl L alanyl D glutamyl meso 2 6 diaminopimeloyl D alanyl D lactate + Undecaprenyl phosphate => UMP + Undecaprenyl diphospho N acetylmuramoyl L alanyl D glutamyl meso 2 6 diaminopimeloyl D alanyl D lactate  (cytosol)

39. UAGPT5
   UDP N acetyl D glucosamine + Undecaprenyl diphospho N acetylmuramoyl L alanyl D glutamyl meso 2 6 diaminopimeloyl D alanyl D lactate => Undecaprenyl diphospho N acetylmuramoyl N acetylglucosamine L alanyl D glutamyl meso 2 6 diaminopimeloyl D alanyl D lactate + H + UDP  (cytosol)

40. PGGT4
   Undecaprenyl diphospho N acetylmuramoyl N acetylglucosamine L alanyl D glutamyl meso 2 6 diaminopimeloyl D alanyl D lactate => Undecaprenyl diphosphate + peptidoglycan with D lac as C terminal residue to form pentadepsipeptide  (cytosol)

41. CPSS_LPL2
   2 dTDP 6 deoxy L mannose + 4 H2O + UDPglucose + UDPgalactose <=> 2 dTDP + 5 H + UMP + capsular polysaccharide linkage unit LPL specific + UDP  (cytosol)

42. CPSS_LPL
   dTDP 6 deoxy L mannose + 5 H2O + 2 UDPglucose + 2 UDPgalactose <=> dTDP + 6 H + capsular polysaccharide linkage unit LPL specific + UMP + 3 UDP  (cytosol)

43. LCAD
   L Lactaldehyde + NAD+ + H2O <=> 2 H + L Lactate + Nicotinamide adenine dinucleotide reduced  (cytosol)

44. LAR
   L Lactate <=> D Lactate  (cytosol)

45. ALALAC
   ATP + D Alanine + D Lactate <=> D Alanyl D lactate + Phosphate + ADP  (cytosol)

46. LOXD
   O2 + D Lactate => Pyruvate + Hydrogen peroxide  (cytosol)

47. PYROX
   H + Pyruvate + O2 + Phosphate => Hydrogen peroxide + CO2 + Acetyl phosphate  (cytosol)

48. ACTPASE
   H2O + Acetyl phosphate => H + Acetate + Phosphate  (cytosol)

49. METACH
   O Acetyl L homoserine + Hydrogen sulfide <=> L Homocysteine + H + Acetate  (cytosol)

50. ALATA_Lr
   Pyridoxal + L Alanine <=> Pyridoxamine + H + Pyruvate  (cytosol)

51. LOXL
   L Lactate + O2 => Pyruvate + Hydrogen peroxide  (cytosol)

52. SADT1
   H + ATP + Sulfate => Adenosine 5 phosphosulfate + Diphosphate  (cytosol)

53. AMANAPE
   N Acetyl D mannosamine 6 phosphate => N Acetyl D glucosamine 6 phosphate  (cytosol)

54. DHPTDC
   4 5 dihydroxy 2 3 pentanedione => 4 hydroxy 5 methyl 3 2H furanone + H2O  (cytosol)

55. MEVK
   R Mevalonate + ATP => H + R 5 Phosphomevalonate + ADP  (cytosol)

56. 2MBDH
   H + Nicotinamide adenine dinucleotide reduced + 2 Methylbutanal <=> 2 methylbutanol + NAD+  (cytosol)

57. Malolactic enzyme
   H + L Malate => L Lactate + CO2  (cytosol)

58. 3MBDH
   3 methylbutanal + H + Nicotinamide adenine dinucleotide reduced <=> NAD+ + 3 methylbutanol  (cytosol)

59. SBT6PP
   D Sorbitol 6 phosphate + H2O => D Sorbitol + Phosphate  (cytosol)

60. SBTD_D
   NAD+ + D Sorbitol => H + D Fructose + Nicotinamide adenine dinucleotide reduced  (cytosol)

61. FRUK
   D Fructose + ATP => D Fructose 6 phosphate + H + ADP  (cytosol)

62. TAL
   Sedoheptulose 7 phosphate + Glyceraldehyde 3 phosphate <=> D Fructose 6 phosphate + D Erythrose 4 phosphate  (cytosol)

63. DAHPS
   D Erythrose 4 phosphate + H2O + Phosphoenolpyruvate => 2 Dehydro 3 deoxy D arabino heptonate 7 phosphate + Phosphate  (cytosol)

64. P5CRr
   2 H + Nicotinamide adenine dinucleotide phosphate reduced + 1 Pyrroline 5 carboxylate <=> NADP+ + L Proline  (cytosol)

65. UNAGAMAMT
   UDP N acetyl D mannosamine + Undecaprenyl diphospho N acetyl glucosamine => H + Undecaprenyl diphospho N acetylglucosamine N acetylmannosamine + UDP  (cytosol)

66. CDP glycerol glycerophosphotransferase
   Undecaprenyl diphospho N acetylglucosamine N acetylmannosamine + CDPglycerol => H + Undecaprenyl diphospho N acetylglucosamine N acetylmannosamine glycerolphosphate + CMP  (cytosol)

67. CDP ribitol phosphoribitoltransferase 25 units with ribitol P
   Undecaprenyl diphospho N acetylglucosamine N acetylmannosamine glycerolphosphate + 25 CDPribitol => 25 H + undecaprenyl teichoic acid with ribitol + 25 CMP  (cytosol)

68. TAPGL4
   undecaprenyl teichoic acid with ribitol => teichoic acid containing ribitol P + Undecaprenyl phosphate  (cytosol)

69. GRTAL
   teichoic acid containing ribitol P + 25 UDPglucose => 25 H + ribitol teichoic acid n25 with glucose substitutions + 25 UDP  (cytosol)

70. DARTAL
   25 ATP + teichoic acid containing ribitol P + 25 D Alanine => ribitol teichoic acid n25 with D Ala substitutions + 25 Phosphate + 25 ADP  (cytosol)

71. Acetyl diaminopimelate deacetylase
   H + H2O + N6 Acetyl LL 2 6 diaminoheptanedioate => LL 2 6 Diaminoheptanedioate + Acetate  (cytosol)

72. DHQD
   3 Dehydroquinate <=> 3 Dehydroshikimate + H2O  (cytosol)

73. SHK3D
   H + Nicotinamide adenine dinucleotide phosphate reduced + 3 Dehydroshikimate <=> NADP+ + Shikimate  (cytosol)

74. RBLK2
   ATP + Ribitol => H + D Ribitol 5 phosphate + ADP  (cytosol)

75. RBT5PDHy
   NADP+ + D Ribitol 5 phosphate <=> H + Nicotinamide adenine dinucleotide phosphate reduced + D Ribulose 5 phosphate  (cytosol)

76. CRCT
   H + D Ribitol 5 phosphate + CTP => Diphosphate + CDPribitol  (cytosol)

77. RBLK1
   ATP + L Ribulose => L Ribulose 5 phosphate + H + ADP  (cytosol)

78. ME1x
   NAD+ + L Malate => Pyruvate + Nicotinamide adenine dinucleotide reduced + CO2  (cytosol)

79. NNAT
   H + Nicotinate D ribonucleotide + ATP => Diphosphate + Deamino NAD  (cytosol)

80. CTPS1_1
   UTP + ATP + Ammonium => 2 H + CTP + Phosphate + ADP  (cytosol)

81. DASYN_LPL
   H + CTP + 0.01 phosphatidic acid Lb plantarum specific <=> Diphosphate + 0.01 CDPdiacylglycerol LPL specific  (cytosol)

82. PGSA_LPL
   0.01 CDPdiacylglycerol LPL specific + sn Glycerol 3 phosphate <=> H + CMP + 0.01 Phosphatidylglycerophosphate LPL specific  (cytosol)

83. PGPP_LPL
   H2O + 0.01 Phosphatidylglycerophosphate LPL specific => 0.01 Phospatidylglycerol LPL specific + Phosphate  (cytosol)

84. CLPNS_LPL
   0.02 Phospatidylglycerol LPL specific <=> 0.01 Cardiolipin LPL specific + Glycerol  (cytosol)

85. LTAS_LPL
   0.25 Phospatidylglycerol LPL specific + 0.01 Diglucosyl diacylglycerol => 0.01 lipoteichoic acid n25 LPL specific + 0.25 1 2 Diacylglycerol LPL specific  (cytosol)

86. DALTAL
   0.01 lipoteichoic acid n25 LPL specific + 25 ATP + 25 D Alanine => 0.01 Lipoteichoic acid n25 with 100 D Ala substitutions LPL specific + 25 Phosphate + 25 ADP  (cytosol)

87. GLTAL
   0.01 lipoteichoic acid n25 LPL specific + 25 UDPglucose => 25 H + 0.01 Lipoteichoic acid n25 with glucose residues LPL specific + 25 UDP  (cytosol)

88. DAGGT_LPL
   2 UDPglucose + 0.01 1 2 Diacylglycerol LPL specific => 2 H + 0.01 Diglucosyl diacylglycerol + 2 UDP  (cytosol)

89. DAGK_LPL
   ATP + 0.01 1 2 Diacylglycerol LPL specific => H + 0.01 phosphatidic acid Lb plantarum specific + ADP  (cytosol)

90. LPGS_LPL
   0.01 Phospatidylglycerol LPL specific + L Lysine tRNA Lys => 0.01 1 lysyl phosphatidyl glycerol LPL specific + tRNA Lys  (cytosol)

91. 2MPDH
   H + 2 methylpropanal + Nicotinamide adenine dinucleotide reduced <=> NAD+ + 2 methylpropanol  (cytosol)

92. APAT
   2 3 4 5 Tetrahydrodipicolinate + H2O + Acetyl CoA <=> CoA + N Acetyl L 2 amino 6 oxopimelate  (cytosol)

93. 4 carboxymuconolactone decarboxylase, EC 4.1.1.44
   2 Carboxy 2 5 dihydro 5 oxofuran 2 acetate => H + CO2 + 5 Oxo 4 5 dihydrofuran 2 acetate  (cytosol)

94. NADH oxidase H2O forming
   2 H + 2 Nicotinamide adenine dinucleotide reduced + O2 => 2 NAD+ + 2 H2O  (cytosol)

95. MALTAT
   Maltose + Acetyl CoA => CoA + Acetyl maltose  (cytosol)

96. PPN13D
   NAD+ + Propane 1 3 diol <=> H + 3 Hydroxypropanal + Nicotinamide adenine dinucleotide reduced  (cytosol)

97. NH4DISex
   Ammonium <=> H + Ammonia  (extra Cellular)

98. PGGH
   H2O + 6 Phospho beta D glucosyl 1 4 D glucose => D Glucose 6 phosphate + D Glucose  (cytosol)

99. G6PDHy
   NADP+ + D Glucose 6 phosphate <=> H + Nicotinamide adenine dinucleotide phosphate reduced + 6 phospho D glucono 1 5 lactone  (cytosol)

100. NH4DIS
   Ammonium <=> Ammonia + H  (cytosol)

101. PGDH
   NADP+ + 6 Phospho D gluconate => Nicotinamide adenine dinucleotide phosphate reduced + CO2 + D Ribulose 5 phosphate  (cytosol)

102. Thymidine kinase GTPThymidine
   Thymidine + GTP => H + GDP + dTMP  (cytosol)

103. MGDS
   Molybdenum cofactor + H + GTP => Diphosphate + moldybdopterin guanine dinucleotide + H2O  (cytosol)

104. CMPDC
   4 Coumarate + H => 4 vinyl p coumaric acid + CO2  (cytosol)

105. 2MPALDH
   NAD+ + 2 methylpropanal + H2O <=> 2 H + 2 methylpropanoic acid + Nicotinamide adenine dinucleotide reduced  (cytosol)

106. Acyl carrier protein synthase
   apoprotein acyl carrier protein + CoA => H + Adenosine 3 5 bisphosphate + Acyl carrier Protein  (cytosol)

107. Malonyl CoAacyl carrier protein S malonyltransferase
   Malonyl CoA + Acyl carrier Protein => CoA + Malonyl acyl carrier protein  (cytosol)

108. Dodecanoyl acyl carrier proteinmalonyl acyl carrier protein C acyltransferase
   Dodecanoyl acyl carrier protein + H + Malonyl acyl carrier protein => CO2 + 3 Oxotetradecanoyl acyl carrier protein + Acyl carrier Protein  (cytosol)

109. 3R 3 Hydroxytetradecanoyl acyl carrier proteinNADP oxidoreductase
   H + Nicotinamide adenine dinucleotide phosphate reduced + 3 Oxotetradecanoyl acyl carrier protein => NADP+ + 3R 3 Hydroxytetradecanoyl acyl carrier protein  (cytosol)

110. 3R 3 Hydroxypalmitoyl acyl carrier protein hydro lyase
   3R 3 Hydroxytetradecanoyl acyl carrier protein => H2O + trans Tetradec 2 enoyl acyl carrier protein  (cytosol)

111. Tetradecanoyl acyl carrier proteinmalonyl CoA C acyltransferase
   H + Nicotinamide adenine dinucleotide reduced + trans Tetradec 2 enoyl acyl carrier protein => NAD+ + Tetradecanoyl acyl carrier protein  (cytosol)

112. GAT1_LPL
   0.32 cis Octadec 2 enoyl acyl carrier protein + 0.02 Octadecanoyl acyl carrier protein + 0.12 cis Hexadec 2 enoyl acyl carrier protein + 0.25 cyclopropanoyl octadecanoyl acyl carrier protein + 0.26 Hexadecanoyl acyl carrier protein + sn Glycerol 3 phosphate + 0.03 Tetradecanoyl acyl carrier protein => 0.01 1 Acyl sn glycerol 3 phosphate Lb plantarum specific + Acyl carrier Protein  (cytosol)

113. AGAT_LPL
   0.32 cis Octadec 2 enoyl acyl carrier protein + 0.02 Octadecanoyl acyl carrier protein + 0.12 cis Hexadec 2 enoyl acyl carrier protein + 0.25 cyclopropanoyl octadecanoyl acyl carrier protein + 0.26 Hexadecanoyl acyl carrier protein + 0.01 1 Acyl sn glycerol 3 phosphate Lb plantarum specific + 0.03 Tetradecanoyl acyl carrier protein => 0.01 phosphatidic acid Lb plantarum specific + Acyl carrier Protein  (cytosol)

114. Tetradecanoyl acyl carrier proteinmalonyl acyl carrier protein C acyltransferase
   H + Malonyl acyl carrier protein + Tetradecanoyl acyl carrier protein => 3 Oxohexadecanoyl acp + CO2 + Acyl carrier Protein  (cytosol)

115. 3R 3 Hydroxypalmitoyl acyl carrier proteinNADP oxidoreductase
   H + Nicotinamide adenine dinucleotide phosphate reduced + 3 Oxohexadecanoyl acp => NADP+ + 3R 3 Hydroxypalmitoyl acyl carrier protein  (cytosol)

116. 3R 3 Hydroxypalmitoyl acyl carrier protein hydro lyase
   3R 3 Hydroxypalmitoyl acyl carrier protein => trans Hexadec 2 enoyl acyl carrier protein + H2O  (cytosol)

117. Hexadecanoyl acyl carrier proteinmalonyl CoA C acyltransferase
   trans Hexadec 2 enoyl acyl carrier protein + H + Nicotinamide adenine dinucleotide reduced => NAD+ + Hexadecanoyl acyl carrier protein  (cytosol)

118. Hexadecanoyl acyl carrier proteinmalonyl acyl carrier protein C acyltransferase
   H + Hexadecanoyl acyl carrier protein + Malonyl acyl carrier protein => CO2 + 3 Oxooctadecanoyl acp + Acyl carrier Protein  (cytosol)

119. 3R 3 Hydroxyoctadecanoyl acyl carrier proteinNADP oxidoreductase
   H + Nicotinamide adenine dinucleotide phosphate reduced + 3 Oxooctadecanoyl acp => NADP+ + 3R 3 Hydroxyoctadecanoyl acyl carrier protein  (cytosol)

120. 3R 3 Hydroxyoctadecanoyl acyl carrier protein hydro lyase
   3R 3 Hydroxyoctadecanoyl acyl carrier protein => H2O + trans Octadec 2 enoyl acyl carrier protein  (cytosol)

121. Octadecanoyl acyl carrier proteinmalonyl CoA C acyltransferase
   H + Nicotinamide adenine dinucleotide reduced + trans Octadec 2 enoyl acyl carrier protein => NAD+ + Octadecanoyl acyl carrier protein  (cytosol)

122. Fatty acid enoyl isomerase FabM reaction 181
   trans Octadec 2 enoyl acyl carrier protein <=> cis Octadec 2 enoyl acyl carrier protein  (cytosol)

123. Cyclopropane fatty acid synthase n180
   S Adenosyl L methionine + cis Octadec 2 enoyl acyl carrier protein => H + cyclopropanoyl octadecanoyl acyl carrier protein + S Adenosyl L homocysteine  (cytosol)

124. Fatty acid enoyl isomerase FabM reaction
   trans Hexadec 2 enoyl acyl carrier protein <=> cis Hexadec 2 enoyl acyl carrier protein  (cytosol)

125. Decanoyl acyl carrier proteinmalonyl acyl carrier protein C acyltransferase
   H + Malonyl acyl carrier protein + Decanoyl acyl carrier protein => 3 Oxododecanoyl acyl carrier protein + CO2 + Acyl carrier Protein  (cytosol)

126. 3R 3 Hydroxydodecanoyl acyl carrier proteinNADP oxidoreductase
   H + Nicotinamide adenine dinucleotide phosphate reduced + 3 Oxododecanoyl acyl carrier protein => NADP+ + R 3 Hydroxydodecanoyl acyl carrier protein  (cytosol)

127. 3R 3 Hydroxybutanoyl acyl carrier protein hydro lyase
   R 3 Hydroxydodecanoyl acyl carrier protein => trans Dodec 2 enoyl acyl carrier protein + H2O  (cytosol)

128. Dodecanoyl acyl carrier protein malonyl CoA C acyltransferase
   H + trans Dodec 2 enoyl acyl carrier protein + Nicotinamide adenine dinucleotide reduced => Dodecanoyl acyl carrier protein + NAD+  (cytosol)

129. Butyryl acyl carrier proteinmalonyl acyl carrier proteinC acyltransferase decarboxylating
   H + Malonyl acyl carrier protein + Butyryl acyl carrier protein => CO2 + 3 Oxohexanoyl acyl carrier protein + Acyl carrier Protein  (cytosol)

130. 3R 3 Hydroxyhexanoyl acyl carrier proteinNADP oxidoreductase
   H + Nicotinamide adenine dinucleotide phosphate reduced + 3 Oxohexanoyl acyl carrier protein => NADP+ + R 3 Hydroxyhexanoyl acp  (cytosol)

131. 3R 3 Hydroxybutanoyl acyl carrier protein hydro lyase
   R 3 Hydroxyhexanoyl acp => trans Hex 2 enoyl acp + H2O  (cytosol)

132. Hexanoyl acyl carrier proteinmalonyl CoA C acyltransferase
   H + trans Hex 2 enoyl acp + Nicotinamide adenine dinucleotide reduced => NAD+ + Hexanoyl acyl carrier protein  (cytosol)

133. Hexanoyl acyl carrier proteinmalonyl acyl carrier protein C acyltransferase
   H + Malonyl acyl carrier protein + Hexanoyl acyl carrier protein => 3 Oxooctanoyl acyl carrier protein + CO2 + Acyl carrier Protein  (cytosol)

134. 3R 3 Hydroxyoctanoyl acyl carrier proteinNADP oxidoreductase
   H + 3 Oxooctanoyl acyl carrier protein + Nicotinamide adenine dinucleotide phosphate reduced => NADP+ + R 3 Hydroxyoctanoyl acyl carrier protein  (cytosol)

135. 3R 3 Hydroxybutanoyl acyl carrier protein hydro lyase
   R 3 Hydroxyoctanoyl acyl carrier protein => trans Oct 2 enoyl acp + H2O  (cytosol)

136. Octanoyl acyl carrier proteinmalonyl CoA C acyltransferase
   H + trans Oct 2 enoyl acp + Nicotinamide adenine dinucleotide reduced => NAD+ + Octanoyl acyl carrier protein  (cytosol)

137. Octanoyl acyl carrier proteinmalonyl acyl carrier protein C acyltransferase decarboxylating
   H + Malonyl acyl carrier protein + Octanoyl acyl carrier protein => 3 Oxodecanoyl acyl carrier protein + CO2 + Acyl carrier Protein  (cytosol)

138. 3R 3 Hydroxydecanoyl acyl carrier proteinNADP oxidoreductase
   3 Oxodecanoyl acyl carrier protein + H + Nicotinamide adenine dinucleotide phosphate reduced => NADP+ + 3R 3 Hydroxydecanoyl acyl carrier protein  (cytosol)

139. 3R 3 Hydroxybutanoyl acyl carrier protein hydro lyase
   3R 3 Hydroxydecanoyl acyl carrier protein => trans Dec 2 enoyl acyl carrier protein + H2O  (cytosol)

140. Decanoyl acyl carrier proteinmalonyl CoA C acyltransferase
   H + trans Dec 2 enoyl acyl carrier protein + Nicotinamide adenine dinucleotide reduced => NAD+ + Decanoyl acyl carrier protein  (cytosol)

141. Beta ketoacyl ACP synthase III
   H + Malonyl acyl carrier protein + Acetyl CoA => CoA + CO2 + Acetoacetyl acyl carrier protein  (cytosol)

142. 3R 3 Hydroxybutanoyl acyl carrier proteinNADP oxidoreductase
   H + Nicotinamide adenine dinucleotide phosphate reduced + Acetoacetyl acyl carrier protein => NADP+ + 3R 3 Hydroxybutanoyl acyl carrier protein  (cytosol)

143. 3R 3 Hydroxybutanoyl acyl carrier protein hydro lyase
   3R 3 Hydroxybutanoyl acyl carrier protein => But 2 enoyl acyl carrier protein + H2O  (cytosol)

144. Butyryl acyl carrier proteinmalonyl CoA C acyltransferase
   H + But 2 enoyl acyl carrier protein + Nicotinamide adenine dinucleotide reduced => NAD+ + Butyryl acyl carrier protein  (cytosol)

145. EPPP
   Polyphosphate + H2O => 2 H + Phosphate  (cytosol)

146. F1PK
   ATP + D Fructose 1 phosphate => H + D Fructose 1 6 bisphosphate + ADP  (cytosol)

147. HSAT
   L Homoserine + Acetyl CoA <=> O Acetyl L homoserine + CoA  (cytosol)

148. SHSL5
   O Acetyl L homoserine + L Cysteine => H + L Cystathionine + Acetate  (cytosol)

149. HP3MO
   H + 4 Hydroxyphenylacetate + Nicotinamide adenine dinucleotide reduced + O2 => NAD+ + H2O + 3 4 Dihydroxyphenylacetate  (cytosol)

150. TPL
   L Tyrosine + H2O => Pyruvate + Ammonium + Phenol  (cytosol)

151. SUCH
   Sucrose + H2O => D Glucose + D Fructose  (cytosol)

152. 3MBALDH
   3 methylbutanal + NAD+ + H2O <=> 3 methylbutanoic acid + 2 H + Nicotinamide adenine dinucleotide reduced  (cytosol)

153. PPIK
   Diphosphate + ATP => Inorganic triphosphate + ADP  (cytosol)

154. ANS1
   L Glutamine + Chorismate => L Glutamate + H + Anthranilate + Pyruvate  (cytosol)

155. ACACT1
   2 Acetyl CoA => CoA + Acetoacetyl CoA  (cytosol)

156. Thiazole phosphate synthesis
   NADP+ + MPT synthase sulfurylated small subunit MoaD SH + 1 deoxy D xylulose 5 phosphate + Glycine => 2 H + MPT synthase small subunit MoaD + Nicotinamide adenine dinucleotide phosphate reduced + 2 H2O + CO2 + 4 Methyl 5 2 phosphoethyl thiazole  (cytosol)

157. MOADCST
   MPT synthase small subunit MoaD + L Cysteine + ATP + H2O => AMP + Diphosphate + L Serine + MPT synthase sulfurylated small subunit MoaD SH  (cytosol)

158. GHMT
   L Serine + 5 6 7 8 Tetrahydrofolate <=> H2O + Glycine + 5 10 Methylenetetrahydrofolate  (cytosol)